iCyc792 (Fxe/biomodels): Phenylalanine metabolism
Organism: an organism or community that the file does not name
4 reactions and 6 genes.
The model file names no subsystems; reactions are grouped by the subsystem or pathway that their identifiers have in BiGG, VMH, KEGG or MetaCyc, so a group may be only a fragment of its pathway.

1. L-Phenylalanine:2-oxoglutarate aminotransferase (rxn00493), EC 2.6.1.58
   2-Oxoglutarate + L-Phenylalanine <=> L-Glutamate + Phenylpyruvate  (cytosol)
   Genes: PCC7424_0436 or PCC7424_4240 or PCC7424_4784

2. acetaldehyde:NAD+ oxidoreductase (CoA-acetylating) (rxn00171), EC 1.2.1.10
   NAD + CoA + Acetaldehyde => NADH + H+ + Acetyl-CoA  (cytosol)
   Genes: PCC7424_3674

3. Succinyl-CoA:acetyl-CoA C-acyltransferase (rxn00598), EC 2.3.1.16
   Acetyl-CoA + Succinyl-CoA <=> CoA + 3-Oxoadipyl-CoA  (cytosol)
   Genes: PCC7424_0494

4. S-Adenosyl-L-methionine:caffeoyl-CoA 3-O-methyltransferase (rxn01426), EC 2.1.1.104
   S-Adenosyl-L-methionine + Caffeoyl-CoA <=> H+ + S-Adenosyl-homocysteine + Feruloyl-CoA  (cytosol)
   Genes: PCC7424_4982